# Cardiolipin Biosynthesis CL(15:0/i-15:0/19:0/a-21:0) (SMP0222935)

Organism: Homo sapiens
Category: Metabolite Pathway / Metabolic

## Description
Cardiolipin (CL) is an important component of the inner mitochondrial membrane where it constitutes about 20% of the total lipid composition. It is essential for the optimal function of numerous enzymes that are involved in mitochondrial energy metabolism (Wikipedia). Cardiolipin biosynthesis occurs mainly in the mitochondria, but there also exists an alternative synthesis route for CDP-diacylglycerol that takes place in the endoplasmic reticulum. This second route may supplement this pathway. All membrane-localized enzymes are coloured dark green in the image. First, dihydroxyacetone phosphate (or glycerone phosphate) from glycolysis is used by the cytosolic enzyme glycerol-3-phosphate dehydrogenase [NAD(+)] to synthesize sn-glycerol 3-phosphate. Second, the mitochondrial outer membrane enzyme glycerol-3-phosphate acyltransferase esterifies an acyl-group to the sn-1 position of sn-glycerol 3-phosphate to form 1-acyl-sn-glycerol 3-phosphate (lysophosphatidic acid or LPA). Third, the enzyme 1-acyl-sn-glycerol-3-phosphate acyltransferase converts LPA into phosphatidic acid (PA or 1,2-diacyl-sn-glycerol 3-phosphate) by esterifying an acyl-group to the sn-2 position of the glycerol backbone. PA is then transferred to the inner mitochondrial membrane to continue cardiolipin synthesis. Fourth, magnesium-dependent phosphatidate cytidylyltransferase catalyzes the conversion of PA into CDP-diacylglycerol. Fifth, CDP-diacylglycerol--glycerol-3-phosphate 3-phosphatidyltransferase synthesizes phosphatidylglycerophosphate (PGP). Sixth, phosphatidylglycerophosphatase and protein-tyrosine phosphatase dephosphorylates PGP to form phosphatidylglycerol (PG). Last, cardiolipin synthase catalyzes the synthesis of cardiolipin by transferring a phosphatidyl group from a second CDP-diacylglycerol to PG. It requires a divalent metal cation cofactor.

## Proteins
Glycerol-3-phosphate dehydrogenase [NAD(+)], cytoplasmic (GPD1, P21695); 1-Acyl-sn-glycerol-3-phosphate acyltransferase epsilon (AGPAT5, Q9NUQ2); Phosphatidate cytidylyltransferase 2 (CDS2, O95674); CDP-diacylglycerol--glycerol-3-phosphate 3-phosphatidyltransferase, mitochondrial (PGS1, Q32NB8); Phosphatidylglycerophosphatase and protein-tyrosine phosphatase 1 (PTPMT1, Q8WUK0); Cardiolipin synthase (CRLS1, Q9UJA2); Glycerol-3-phosphate acyltransferase

## Genes in the diagram
GPAM

## Metabolites
CDP-DG(15:0/15:0); Coenzyme A; Cytidine monophosphate; Cytidine triphosphate; Dihydroxyacetone phosphate; Glycerol 3-phosphate; Hydrogen Ion; LysoPA(15:0/0:0); NAD; NADH; Oleoyl-CoA; PA(15:0/15:0); PG(16:0/16:0); PGP(15:0/15:0); Phosphate; Pyrophosphate; Tetradecanoyl-CoA ; Water

## Reactions among these elements
1. Dihydroxyacetone phosphate + NADH => Glycerol 3-phosphate + NAD; enzyme: Glycerol-3-phosphate dehydrogenase [NAD(+)], cytoplasmic (GPD1)
2. CDP-DG(15:0/15:0) + Glycerol 3-phosphate => PGP(15:0/15:0) + Cytidine monophosphate; enzyme: CDP-diacylglycerol--glycerol-3-phosphate 3-phosphatidyltransferase, mitochondrial

## References
PMID 16678169, PMID 21173190, PMID 22409430, PMID 18238778, PMID 16460752, PMID 24549054, PMID 7772607, PMID 14702039, PMID 17974005